De Novo Triacylglycerol Biosynthesis TG(a-21:0/i-17:0/18:0) (SMP0038539, PW039443)

Organism: Homo sapiens
Category: Metabolic

Steps:
1. NADH + Dihydroxyacetone phosphate + Hydrogen Ion => NAD + Glycerol 3-phosphate; catalyst: Glycerol-3-phosphate dehydrogenase [NAD(+)], cytoplasmic (GPD1)
2. Anteisoheneicosanoyl-CoA + Glycerol 3-phosphate => Coenzyme A + LPA(a-21:0/0:0); catalyst: Glycerol-3-phosphate acyltransferase 1, mitochondrial (GPAM)
3. Isoheptadecanoyl-CoA + LPA(a-21:0/0:0) => Coenzyme A + PA(a-21:0/i-17:0); catalyst: 1-acyl-sn-glycerol-3-phosphate acyltransferase alpha (AGPAT1)
4. PA(a-21:0/i-17:0) + Water => DG(a-21:0/i-17:0/0:0) + Phosphate; catalyst: Phosphatidate phosphatase LPIN1 (LPIN1)
5. DG(a-21:0/i-17:0/0:0) + Stearoyl-CoA => Coenzyme A + TG(a-21:0/i-17:0/18:0); catalyst: Diacylglycerol O-acyltransferase 1 (DGAT1)

Linked pathways:
Glycolysis via Dihydroxyacetone phosphate

Proteins:
Glycerol-3-phosphate acyltransferase 1, mitochondrial (GPAM, Q9HCL2); Glycerol-3-phosphate dehydrogenase [NAD(+)], cytoplasmic (GPD1, P21695); 1-acyl-sn-glycerol-3-phosphate acyltransferase alpha (AGPAT1, Q99943); Diacylglycerol O-acyltransferase 1 (DGAT1, O75907); Phosphatidate phosphatase LPIN1 (LPIN1, Q14693)

Metabolites:
Anteisoheneicosanoyl-CoA; Coenzyme A; DG(a-21:0/i-17:0/0:0); Dihydroxyacetone phosphate; Glycerol 3-phosphate; Hydrogen Ion; Isoheptadecanoyl-CoA; LPA(a-21:0/0:0); NAD; NADH; PA(a-21:0/i-17:0); Phosphate; Stearoyl-CoA; TG(a-21:0/i-17:0/18:0); Water

Summary:
A triglyceride (TG, triacylglycerol, TAG, or triacylglyceride) is an ester derived from glycerol and three fatty acids. Triglycerides are the main constituents of body fat in humans and other animals, as well as vegetable fat. They are also present in the blood to enable the bidirectional transference of adipose fat and blood glucose from the liver, and are a major component of human skin oils. (Wikipedia) De novo biosynthesis of triglycerides is also known as the phosphatidic acid pathway, and it is mainly associated with the liver and adipose tissue. All membrane-localized enzymes are coloured dark green in the image. First, dihydroxyacetone phosphate (or glycerone phosphate) from glycolysis is used by the cytosolic enzyme glycerol-3-phosphate dehydrogenase [NAD(+)] to synthesize sn-glycerol 3-phosphate. Second, the mitochondrial outer membrane enzyme glycerol-3-phosphate acyltransferase esterifies an acyl-group to the sn-1 position of sn-glycerol 3-phosphate to form 1-acyl-sn-glycerol 3-phosphate (lysophosphatidic acid or LPA). The next three steps are localized to the endoplasmic reticulum membrane. The enzyme 1-acyl-sn-glycerol-3-phosphate acyltransferase converts LPA into phosphatidic acid (1,2-diacyl-sn-glycerol 3-phosphate) by esterifying an acyl-group to the sn-2 position of the glycerol backbone. Next, magnesium-dependent phosphatidate phosphatase catalyzes the conversion of phosphatidic acid into diacylglycerol. Last, the enzyme diacylglycerol O-acyltransferase synthesizes triacylglycerol from diacylglycerol and a fatty acyl-CoA.

References:
PMID 18238778, PMID 21873652, PMID 16214399, PMID 8944226, PMID 24549054, PMID 7772607, PMID 14702039, PMID 17974005